A KEGG organism pathway
Organism: Acinetobacter sp. ASP199 (Prokaryotes > Bacteria > other Gammaproteobacteria > Acinetobacter)
Derived from the reference map by orthology, which does not show that the pathway is active here.
Only part of this genome's gene assignments is listed here.

[Reaction sequence 1 (genes listed for only part of it)]
1. UMP <=> UDP. ATP + UMP <=> ADP + UDP (R00158, EC 2.7.4.22). Catalysed by uridylate kinase: pyrH (IHE35_05885).
2. UDP <=> UTP. ATP + UDP <=> ADP + UTP (R00156, EC 2.7.4.6). Catalysed by nucleoside-diphosphate kinase: ndk (IHE35_02420).
3. UTP => CTP. Reaction R00571 or R00573.
4. CTP <=> CDP. ATP + CDP <=> ADP + CTP (R00570, EC 2.7.4.6). Catalysed by nucleoside-diphosphate kinase: ndk.

[Further reactions]
* L-Glutamine => Carbamoyl phosphate. 2 ATP + L-Glutamine + HCO3- + H2O <=> 2 ADP + Orthophosphate + L-Glutamate + Carbamoyl phosphate (R00575, EC 6.3.5.5). Catalysed by carbamoyl-phosphate synthase large subunit: carB (IHE35_10410); carbamoyl-phosphate synthase small subunit: carA (IHE35_10405).
* N-Carbamoyl-L-aspartate <=> (S)-Dihydroorotate. (S)-Dihydroorotate + H2O <=> N-Carbamoyl-L-aspartate (R01993, EC 3.5.2.3). Catalysed by dihydroorotase: pyrC (IHE35_04520).
* Orotate + 5-Phospho-alpha-D-ribose 1-diphosphate <=> Orotidine 5'-phosphate. Orotidine 5'-phosphate + Diphosphate <=> Orotate + 5-Phospho-alpha-D-ribose 1-diphosphate (R01870, EC 2.4.2.10). Catalysed by orotate phosphoribosyltransferase: pyrE (IHE35_00545).
* Orotidine 5'-phosphate => UMP. Orotidine 5'-phosphate <=> UMP + CO2 (R00965, EC 4.1.1.23). Catalysed by orotidine-5'-phosphate decarboxylase: pyrF (IHE35_08580).
* dUDP <=> dUTP. ATP + dUDP <=> ADP + dUTP (R02331, EC 2.7.4.6). Catalysed by nucleoside-diphosphate kinase: ndk.
* dUTP => dUMP. dUTP + H2O <=> dUMP + Diphosphate (R02100, EC 3.6.1.23). Catalysed by dUTP diphosphatase: dut (IHE35_03290).
* dTDP <=> dTTP. ATP + dTDP <=> ADP + dTTP (R02093, EC 2.7.4.6). Catalysed by nucleoside-diphosphate kinase: ndk.
* Uracil => UMP. UMP + Diphosphate <=> Uracil + 5-Phospho-alpha-D-ribose 1-diphosphate (R00966, EC 2.4.2.9). Catalysed by uracil phosphoribosyltransferase: upp (IHE35_11140).
* dTTP => dTMP. dTTP + H2O <=> dTMP + Diphosphate (R11323, EC 3.6.1.9). Catalysed by nucleoside triphosphate diphosphatase: mazG (IHE35_02475).
* UTP => UMP. UTP + H2O <=> UMP + Diphosphate (R00662, EC 3.6.1.9). Catalysed by nucleoside triphosphate diphosphatase: mazG.
* CTP => CMP. CTP + H2O <=> CMP + Diphosphate (R00515, EC 3.6.1.9). Catalysed by nucleoside triphosphate diphosphatase: mazG.
* dCDP <=> dCTP. ATP + dCDP <=> ADP + dCTP (R02326, EC 2.7.4.6). Catalysed by nucleoside-diphosphate kinase: ndk.
* 2'-Deoxy-5-hydroxymethylcytidine-5'-diphosphate => 2'-Deoxy-5-hydroxymethylcytidine-5'-triphosphate. 2'-Deoxy-5-hydroxymethylcytidine-5'-diphosphate + ATP <=> 2'-Deoxy-5-hydroxymethylcytidine-5'-triphosphate + ADP (R00139, EC 2.7.4.6). Catalysed by nucleoside-diphosphate kinase: ndk.

Name of this pathway: Pyrimidine metabolism - Acinetobacter sp. ASP199
KEGG pathway acaq00240
Class: Metabolism > Nucleotide metabolism
